Biosynthesis of cofactors - Ogataea parapolymorpha
KEGG pathway opa01240
Organism: Ogataea parapolymorpha (Eukaryotes > Fungi > Ascomycetes > Pichiomycetes)
Derived from the reference map by orthology, which does not show that the pathway is active here.
Class: Pathway map

Heme biosynthesis, animals and fungi, glycine => heme (module M00868, complete in this genome)
1. Glycine => 5-Aminolevulinate. Succinyl-CoA + Glycine <=> 5-Aminolevulinate + CoA + CO2 (R00830, EC 2.3.1.37). Catalysed by 5-aminolevulinate synthase: HPODL_04865.
2. 5-Aminolevulinate => Porphobilinogen. 2 5-Aminolevulinate <=> Porphobilinogen + 2 H2O (R00036, EC 4.2.1.24). Catalysed by porphobilinogen synthase: HPODL_03415.
3. Porphobilinogen => Hydroxymethylbilane. 4 Porphobilinogen + H2O <=> Hydroxymethylbilane + 4 Ammonia (R00084, EC 2.5.1.61). Catalysed by hydroxymethylbilane synthase: HPODL_01215.
4. Hydroxymethylbilane => Uroporphyrinogen III. Hydroxymethylbilane <=> Uroporphyrinogen III + H2O (R03165, EC 4.2.1.75). Catalysed by uroporphyrinogen-III synthase: HPODL_00062.
5. Uroporphyrinogen III => Coproporphyrinogen III. Uroporphyrinogen III <=> Coproporphyrinogen III + 4 CO2 (R03197, EC 4.1.1.37). Catalysed by uroporphyrinogen decarboxylase: HPODL_00522.
6. Coproporphyrinogen III => Protoporphyrinogen IX. Coproporphyrinogen III + Oxygen <=> Protoporphyrinogen IX + 2 CO2 + 2 H2O (R03220, EC 1.3.3.3). Catalysed by coproporphyrinogen III oxidase: HPODL_01548.
7. Protoporphyrinogen IX => Protoporphyrin. Protoporphyrinogen IX + 3 Oxygen <=> Protoporphyrin + 3 Hydrogen peroxide (R03222, EC 1.3.3.4). Catalysed by protoporphyrinogen/coproporphyrinogen III oxidase: HPODL_04927.
8. Protoporphyrin => Heme. Protoporphyrin + Fe2+ <=> Heme + 2 H+ (R00310, EC 4.98.1.1). Catalysed by protoporphyrin/coproporphyrin ferrochelatase: HPODL_04130.

NAD biosynthesis, tryptophan => quinolinate => NAD (module M00912, complete in this genome)
1. L-Tryptophan => L-Formylkynurenine. L-Tryptophan + Oxygen <=> L-Formylkynurenine (R00678, EC 1.13.11.52). Catalysed by indoleamine 2,3-dioxygenase: HPODL_01018.
2. L-Formylkynurenine => L-Kynurenine. L-Formylkynurenine + H2O <=> Formate + L-Kynurenine (R01959, EC 3.5.1.9). Catalysed by kynurenine formamidase: HPODL_02968.
3. L-Kynurenine => 3-Hydroxy-L-kynurenine. L-Kynurenine + Oxygen + NADPH + H+ <=> 3-Hydroxy-L-kynurenine + NADP+ + H2O (R01960, EC 1.14.13.9). Catalysed by kynurenine 3-monooxygenase: HPODL_02443.
4. 3-Hydroxy-L-kynurenine => 3-Hydroxyanthranilate. 3-Hydroxy-L-kynurenine + H2O <=> 3-Hydroxyanthranilate + L-Alanine (R02668, EC 3.7.1.3). Catalysed by kynureninase: HPODL_02640.
5. 3-Hydroxyanthranilate => 2-Amino-3-carboxymuconate semialdehyde. 3-Hydroxyanthranilate + Oxygen <=> 2-Amino-3-carboxymuconate semialdehyde (R02665, EC 1.13.11.6). Catalysed by 3-hydroxyanthranilate 3,4-dioxygenase: HPODL_03039.
6. 2-Amino-3-carboxymuconate semialdehyde => Quinolinate. Quinolinate + H2O <=> 2-Amino-3-carboxymuconate semialdehyde (R04293). Non-enzymatic.
7. Quinolinate => Nicotinate D-ribonucleotide. Nicotinate D-ribonucleotide + Diphosphate + CO2 <=> Quinolinate + 5-Phospho-alpha-D-ribose 1-diphosphate (R03348, EC 2.4.2.19). Catalysed by nicotinate-nucleotide pyrophosphorylase (carboxylating): HPODL_04711.
8. Nicotinate D-ribonucleotide => Deamino-NAD+. ATP + Nicotinate D-ribonucleotide <=> Diphosphate + Deamino-NAD+ (R03005, EC 2.7.7.1, 2.7.7.18). Catalysed by nicotinamide mononucleotide adenylyltransferase: HPODL_01178.
9. Deamino-NAD+ => NAD+. ATP + Deamino-NAD+ + L-Glutamine + H2O <=> AMP + Diphosphate + NAD+ + L-Glutamate (R00257, EC 6.3.5.1). Catalysed by NAD+ synthase (glutamine-hydrolysing): HPODL_04040.

Ubiquinone biosynthesis, eukaryotes, 4-hydroxybenzoate + polyprenyl-PP => ubiquinone (module M00128, complete in this genome)
1. 4-Hydroxybenzoate + all-trans-Polyprenyl diphosphate => 4-Hydroxy-3-polyprenylbenzoate. all-trans-Polyprenyl diphosphate + 4-Hydroxybenzoate <=> 4-Hydroxy-3-polyprenylbenzoate + Diphosphate (R05000, EC 2.5.1.39). Catalysed by 4-hydroxybenzoate polyprenyltransferase: HPODL_03595.
2. 4-Hydroxy-3-polyprenylbenzoate => 3,4-Dihydroxy-5-polyprenylbenzoate. 4-Hydroxy-3-polyprenylbenzoate + 2 Reduced [2Fe-2S] ferredoxin + Oxygen + 2 H+ <=> 3,4-Dihydroxy-5-polyprenylbenzoate + 2 Oxidized [2Fe-2S] ferredoxin + H2O (R08770, EC 1.14.15.45). Catalysed by 4-hydroxy-3-polyprenylbenzoate 5-hydroxylase / 2-methoxy-6-polyprenylphenol 4-hydroxylase: HPODL_02555.
3. 3,4-Dihydroxy-5-polyprenylbenzoate => 3-Methoxy-4-hydroxy-5-polyprenylbenzoate. 3,4-Dihydroxy-5-polyprenylbenzoate + S-Adenosyl-L-methionine <=> 3-Methoxy-4-hydroxy-5-polyprenylbenzoate + S-Adenosyl-L-homocysteine (R08771, EC 2.1.1.114). Catalysed by polyprenyldihydroxybenzoate methyltransferase / 3-demethylubiquinol 3-O-methyltransferase: HPODL_02089.
4. 3-Methoxy-4-hydroxy-5-polyprenylbenzoate => 2-Polyprenyl-6-methoxyphenol. 3-Methoxy-4-hydroxy-5-polyprenylbenzoate <=> 2-Polyprenyl-6-methoxyphenol + CO2 (R08772, EC 4.1.1.130). Catalysed by 4-hydroxy-3-methoxy-5-polyprenylbenzoate decarboxylase: HPODL_02363.
5. 2-Polyprenyl-6-methoxyphenol => 2-Methoxy-6-all-trans-polyprenyl-1,4-benzoquinol. 2-Polyprenyl-6-methoxyphenol + 2 Reduced [2Fe-2S] ferredoxin + Oxygen + 2 H+ <=> 2-Methoxy-6-all-trans-polyprenyl-1,4-benzoquinol + 2 Oxidized [2Fe-2S] ferredoxin + H2O (R13426, EC 1.14.15.46). Catalysed by 4-hydroxy-3-polyprenylbenzoate 5-hydroxylase / 2-methoxy-6-polyprenylphenol 4-hydroxylase: HPODL_02555.
6. 2-Methoxy-6-all-trans-polyprenyl-1,4-benzoquinol => 5-Methoxy-2-methyl-3-(all-trans-polyprenyl)benzene-1,4-diol. S-Adenosyl-L-methionine + 2-Methoxy-6-all-trans-polyprenyl-1,4-benzoquinol <=> S-Adenosyl-L-homocysteine + 5-Methoxy-2-methyl-3-(all-trans-polyprenyl)benzene-1,4-diol (R09737, EC 2.1.1.201). Catalysed by 2-methoxy-6-polyprenyl-1,4-benzoquinol methylase: HPODL_03211.
7. 5-Methoxy-2-methyl-3-(all-trans-polyprenyl)benzene-1,4-diol => 2-Polyprenyl-3-methyl-6-methoxy-1,4-benzoquinone. Reaction R13456. No gene is listed for this step.
8. 2-Polyprenyl-3-methyl-6-methoxy-1,4-benzoquinone => 2-Polyprenyl-3-methyl-5-hydroxy-6-methoxy-1,4-benzoquinone. Reaction R13408. No gene is listed for this step.
9. 2-Polyprenyl-3-methyl-5-hydroxy-6-methoxy-1,4-benzoquinone => Ubiquinone. 2-Polyprenyl-3-methyl-5-hydroxy-6-methoxy-1,4-benzoquinone + S-Adenosyl-L-methionine <=> Ubiquinone + S-Adenosyl-L-homocysteine (R08781, EC 2.1.1.64). Catalysed by polyprenyldihydroxybenzoate methyltransferase / 3-demethylubiquinol 3-O-methyltransferase: HPODL_02089.

De novo pyrimidine biosynthesis, glutamine (+ PRPP) => UMP (module M00051, complete in this genome)
1. L-Glutamine => Carbamoyl phosphate. 2 ATP + L-Glutamine + HCO3- + H2O <=> 2 ADP + Orthophosphate + L-Glutamate + Carbamoyl phosphate (R00575, EC 6.3.5.5). Catalysed by carbamoyl-phosphate synthase large subunit: HPODL_02867; carbamoyl-phosphate synthase small subunit: HPODL_04943; carbamoyl-phosphate synthase / aspartate carbamoyltransferase: HPODL_00057.
2. Carbamoyl phosphate => N-Carbamoyl-L-aspartate. Carbamoyl phosphate + L-Aspartate <=> Orthophosphate + N-Carbamoyl-L-aspartate (R01397, EC 2.1.3.2). Catalysed by carbamoyl-phosphate synthase / aspartate carbamoyltransferase: HPODL_00057.
3. N-Carbamoyl-L-aspartate => (S)-Dihydroorotate. (S)-Dihydroorotate + H2O <=> N-Carbamoyl-L-aspartate (R01993, EC 3.5.2.3). Catalysed by dihydroorotase: HPODL_03557.
4. (S)-Dihydroorotate => Orotate. (S)-Dihydroorotate + Quinone <=> Orotate + Hydroquinone (R01868, EC 1.3.5.2). Catalysed by dihydroorotate dehydrogenase: HPODL_05034.
5. Orotate + 5-Phospho-alpha-D-ribose 1-diphosphate => Orotidine 5'-phosphate. Orotidine 5'-phosphate + Diphosphate <=> Orotate + 5-Phospho-alpha-D-ribose 1-diphosphate (R01870, EC 2.4.2.10). Catalysed by orotate phosphoribosyltransferase: HPODL_04479.
6. Orotidine 5'-phosphate => UMP. Orotidine 5'-phosphate <=> UMP + CO2 (R00965, EC 4.1.1.23). Catalysed by orotidine-5'-phosphate decarboxylase: HPODL_04697.

Thiamine biosynthesis, pyridoxal-5P => TMP/thiamine/TPP (module M00898, complete in this genome)
1. Glycine + NAD+ => ADP-5-ethyl-4-methylthiazole-2-carboxylate. NAD+ + Glycine + [Protein]-L-cysteine <=> ADP-5-ethyl-4-methylthiazole-2-carboxylate + Nicotinamide + [Protein]-dehydroalanine + 3 H2O (R10685, EC 2.4.2.60). Catalysed by cysteine-dependent adenosine diphosphate thiazole synthase: HPODL_03615.
2. ADP-5-ethyl-4-methylthiazole-2-carboxylate => 2-(2-Carboxy-4-methylthiazol-5-yl)ethyl phosphate. Reaction R10711. No gene is listed for this step.
3. New starting compound: Pyridoxal phosphate => 4-Amino-2-methyl-5-(phosphooxymethyl)pyrimidine. Pyridoxal phosphate + L-Histidine <=> 4-Amino-2-methyl-5-(phosphooxymethyl)pyrimidine (R10686). Catalysed by pyrimidine precursor biosynthesis enzyme: HPODL_01785.
4. 4-Amino-2-methyl-5-(phosphooxymethyl)pyrimidine => 4-Amino-5-hydroxymethyl-2-methylpyrimidine diphosphate. ATP + 4-Amino-2-methyl-5-(phosphooxymethyl)pyrimidine <=> ADP + 4-Amino-5-hydroxymethyl-2-methylpyrimidine diphosphate (R04509, EC 2.7.4.7). Catalysed by hydroxymethylpyrimidine/phosphomethylpyrimidine kinase / thiaminase: HPODL_01038.
5. 4-Amino-5-hydroxymethyl-2-methylpyrimidine diphosphate + 2-(2-Carboxy-4-methylthiazol-5-yl)ethyl phosphate => Thiamin monophosphate. 4-Amino-5-hydroxymethyl-2-methylpyrimidine diphosphate + 2-(2-Carboxy-4-methylthiazol-5-yl)ethyl phosphate <=> Thiamin monophosphate + Diphosphate + CO2 (R10712, EC 2.5.1.3). Catalysed by thiamine-phosphate diphosphorylase / hydroxyethylthiazole kinase: HPODL_01250.
6. Thiamin monophosphate => Thiamine. Thiamin monophosphate + H2O <=> Thiamine + Orthophosphate (R02135, EC 3.1.3.1). Catalysed by alkaline phosphatase: HPODL_00279.
7. Thiamine => Thiamin diphosphate. ATP + Thiamine <=> AMP + Thiamin diphosphate (R00619, EC 2.7.6.2). Catalysed by thiamine pyrophosphokinase: HPODL_04317.

Adenine ribonucleotide biosynthesis, IMP => ADP,ATP (module M00049, complete in this genome)
1. IMP => N6-(1,2-Dicarboxyethyl)-AMP. GTP + IMP + L-Aspartate <=> GDP + Orthophosphate + N6-(1,2-Dicarboxyethyl)-AMP (R01135, EC 6.3.4.4). Catalysed by adenylosuccinate synthase: HPODL_01444.
2. N6-(1,2-Dicarboxyethyl)-AMP => AMP. N6-(1,2-Dicarboxyethyl)-AMP <=> Fumarate + AMP (R01083, EC 4.3.2.2). Catalysed by adenylosuccinate lyase: HPODL_03802.
3. AMP => ADP. ATP + AMP <=> 2 ADP (R00127, EC 2.7.4.3). Catalysed by adenylate kinase: HPODL_04250; adenylate kinase: HPODL_04387. Alternatively: Nucleoside triphosphate + AMP <=> NDP + ADP (R00333, EC 2.7.4.10). Catalysed by nucleoside-triphosphate--adenylate kinase: HPODL_02819.
4. ADP => ATP. ATP + NDP <=> ADP + Nucleoside triphosphate (R00331, EC 2.7.4.6). Catalysed by nucleoside-diphosphate kinase: HPODL_00273.

Pyrimidine ribonucleotide biosynthesis, UMP => UDP/UTP,CDP/CTP (module M00052, complete in this genome)
1. UMP <=> UDP. ATP + UMP <=> ADP + UDP (R00158, EC 2.7.4.14). Catalysed by UMP-CMP kinase: HPODL_03371.
2. UDP <=> UTP. ATP + UDP <=> ADP + UTP (R00156, EC 2.7.4.6). Catalysed by nucleoside-diphosphate kinase: HPODL_00273.
3. UTP => CTP. ATP + UTP + Ammonia <=> ADP + Orthophosphate + CTP (R00571, EC 6.3.4.2). Catalysed by CTP synthase: HPODL_01417. Alternatively: ATP + UTP + L-Glutamine + H2O <=> ADP + Orthophosphate + CTP + L-Glutamate (R00573, EC 6.3.4.2). Catalysed by CTP synthase: HPODL_01417.
4. CTP <=> CDP. ATP + CDP <=> ADP + CTP (R00570, EC 2.7.4.6). Catalysed by nucleoside-diphosphate kinase: HPODL_00273.

Coenzyme A biosynthesis, pantothenate => CoA (module M00120, complete in this genome)
1. Pantothenate => D-4'-Phosphopantothenate. ATP + Pantothenate <=> ADP + D-4'-Phosphopantothenate (R03018, EC 2.7.1.33). Catalysed by type II pantothenate kinase: HPODL_03049.
2. D-4'-Phosphopantothenate => (R)-4'-Phosphopantothenoyl-L-cysteine. ATP + D-4'-Phosphopantothenate + L-Cysteine <=> AMP + Diphosphate + (R)-4'-Phosphopantothenoyl-L-cysteine (R04230, EC 6.3.2.51). Catalysed by phosphopantothenate---cysteine ligase (ATP): HPODL_01352.
3. (R)-4'-Phosphopantothenoyl-L-cysteine => Pantetheine 4'-phosphate. (R)-4'-Phosphopantothenoyl-L-cysteine <=> Pantetheine 4'-phosphate + CO2 (R03269, EC 4.1.1.36). Catalysed by phosphopantothenoylcysteine decarboxylase: HPODL_01163.
4. Pantetheine 4'-phosphate => Dephospho-CoA. ATP + Pantetheine 4'-phosphate <=> Diphosphate + Dephospho-CoA (R03035, EC 2.7.7.3). Catalysed by pantetheine-phosphate adenylyltransferase: HPODL_03123.
5. Dephospho-CoA => CoA. ATP + Dephospho-CoA <=> ADP + CoA (R00130, EC 2.7.1.24). Catalysed by dephospho-CoA kinase: HPODL_05296.

Molybdenum cofactor biosynthesis, GTP => molybdenum cofactor (module M00880, complete in this genome)
1. GTP => (8S)-3',8-Cyclo-7,8-dihydroguanosine 5'-triphosphate. GTP + S-Adenosyl-L-methionine + Reduced acceptor <=> (8S)-3',8-Cyclo-7,8-dihydroguanosine 5'-triphosphate + 5'-Deoxyadenosine + L-Methionine + Acceptor (R09394, EC 4.1.99.22). Catalysed by GTP 3',8-cyclase / cyclic pyranopterin monophosphate synthase: HPODL_02673.
2. (8S)-3',8-Cyclo-7,8-dihydroguanosine 5'-triphosphate => Precursor Z. (8S)-3',8-Cyclo-7,8-dihydroguanosine 5'-triphosphate + H2O <=> Precursor Z + Diphosphate (R11372, EC 4.6.1.17). Catalysed by cyclic pyranopterin monophosphate synthase: HPODL_02674; GTP 3',8-cyclase / cyclic pyranopterin monophosphate synthase: HPODL_02673.
3. Precursor Z => Molybdopterin. Precursor Z + 2 Thiocarboxy-[sulfur-carrier protein] <=> Molybdopterin + 2 Sulfur-carrier protein (R09395, EC 2.8.1.12). Catalysed by molybdopterin synthase catalytic subunit: HPODL_00195.
4. Molybdopterin => Adenylated molybdopterin. ATP + Molybdopterin <=> Diphosphate + Adenylated molybdopterin (R09726, EC 2.7.7.75). Catalysed by gephyrin: HPODL_03424.
5. Adenylated molybdopterin => Molybdoenzyme molybdenum cofactor. Adenylated molybdopterin + Molybdate <=> Molybdoenzyme molybdenum cofactor + AMP + H2O (R09735, EC 2.10.1.1). Catalysed by gephyrin: HPODL_03424.

Pantothenate biosynthesis, 2-oxoisovalerate/spermine => pantothenate (module M00913, complete in this genome)
1. 3-Methyl-2-oxobutanoic acid => 2-Dehydropantoate. 5,10-Methylenetetrahydrofolate + 3-Methyl-2-oxobutanoic acid + H2O <=> Tetrahydrofolate + 2-Dehydropantoate (R01226, EC 2.1.2.11). Catalysed by 3-methyl-2-oxobutanoate hydroxymethyltransferase: HPODL_01161.
2. 2-Dehydropantoate => (R)-Pantoate. (R)-Pantoate + NADP+ <=> 2-Dehydropantoate + NADPH + H+ (R02472, EC 1.1.1.169). Catalysed by 2-dehydropantoate 2-reductase: HPODL_01461, HPODL_03453.
3. New starting compound: Spermine => 3-Aminopropanal. Spermine + Oxygen + H2O <=> Spermidine + 3-Aminopropanal + Hydrogen peroxide (R09076, EC 1.5.3.17). Catalysed by polyamine oxidase: HPODL_01448, HPODL_01779, HPODL_03198.
4. 3-Aminopropanal => beta-Alanine. 3-Aminopropanal + NAD+ + H2O <=> beta-Alanine + NADH + H+ (R00904, EC 1.2.1.3). Catalysed by aldehyde dehydrogenase (NAD+): HPODL_00293, HPODL_00824, HPODL_01495, HPODL_02460, HPODL_02753, HPODL_03486.
5. (R)-Pantoate + beta-Alanine => Pantothenate. ATP + (R)-Pantoate + beta-Alanine <=> AMP + Diphosphate + Pantothenate (R02473, EC 6.3.2.1). Catalysed by pantoate--beta-alanine ligase: HPODL_04124.

C1-unit interconversion, eukaryotes (module M00141, complete in this genome)
1. Tetrahydrofolate => 5,10-Methylenetetrahydrofolate. 5,10-Methylenetetrahydrofolate + Glycine + H2O <=> Tetrahydrofolate + L-Serine (R00945, EC 2.1.2.1). Catalysed by glycine hydroxymethyltransferase: HPODL_00834, HPODL_04290.
2. 5,10-Methylenetetrahydrofolate <=> 5,10-Methenyltetrahydrofolate. 5,10-Methylenetetrahydrofolate + NADP+ <=> 5,10-Methenyltetrahydrofolate + NADPH (R01220, EC 1.5.1.5). Catalysed by methylenetetrahydrofolate dehydrogenase (NADP+) / methenyltetrahydrofolate cyclohydrolase / formyltetrahydrofolate synthetase: HPODL_02628, HPODL_04374.
3. 5,10-Methenyltetrahydrofolate <=> 10-Formyltetrahydrofolate. 5,10-Methenyltetrahydrofolate + H2O <=> 10-Formyltetrahydrofolate + H+ (R01655, EC 3.5.4.9). Catalysed by methylenetetrahydrofolate dehydrogenase (NADP+) / methenyltetrahydrofolate cyclohydrolase / formyltetrahydrofolate synthetase: HPODL_02628, HPODL_04374.
4. 10-Formyltetrahydrofolate => Tetrahydrofolate. Tetrahydrofolate + Formate + ATP <=> ADP + Orthophosphate + 10-Formyltetrahydrofolate (R00943, EC 6.3.4.3). Catalysed by methylenetetrahydrofolate dehydrogenase (NADP+) / methenyltetrahydrofolate cyclohydrolase / formyltetrahydrofolate synthetase: HPODL_02628, HPODL_04374.

Lipoic acid biosynthesis, octanoyl-CoA => dihydrolipoyl-E2 (module M00884, complete in this genome)
1. Octanoyl-CoA => [Lipoyl-carrier protein E2]-N6-octanoyl-L-lysine. Octanoyl-CoA + Lipoyl-carrier protein E2 <=> [Lipoyl-carrier protein E2]-N6-octanoyl-L-lysine + CoA (R12431, EC 2.3.1.-). Catalysed by octanoyl-CoA:protein transferase: HPODL_00658.
2. [Lipoyl-carrier protein E2]-N6-octanoyl-L-lysine => Enzyme N6-(dihydrolipoyl)lysine. [Lipoyl-carrier protein E2]-N6-octanoyl-L-lysine + [Fe-S] cluster scaffold protein carrying a [4Fe-4S]2+ cluster + 2 S-Adenosyl-L-methionine + 2 Reduced [2Fe-2S] ferredoxin + 8 H+ <=> Enzyme N6-(dihydrolipoyl)lysine + [Fe-S] cluster scaffold protein + 2 Hydrogen sulfide + 4 Fe2+ + 2 L-Methionine + 2 5'-Deoxyadenosine + 2 Oxidized [2Fe-2S] ferredoxin (R12423, EC 2.8.1.8). Catalysed by lipoyl synthase: HPODL_03031.

Riboflavin biosynthesis, fungi, GTP => riboflavin/FMN/FAD (module M00911, partly present)
1. GTP => 2,5-Diamino-6-(5-phospho-D-ribosylamino)pyrimidin-4(3H)-one. GTP + 4 H2O <=> Formate + 2,5-Diamino-6-(5-phospho-D-ribosylamino)pyrimidin-4(3H)-one + 2 Orthophosphate (R00425, EC 3.5.4.25). Catalysed by GTP cyclohydrolase II: HPODL_03939.
2. 2,5-Diamino-6-(5-phospho-D-ribosylamino)pyrimidin-4(3H)-one => 2,5-Diamino-6-(5-phospho-D-ribitylamino)pyrimidin-4(3H)-one. 2,5-Diamino-6-(5-phospho-D-ribosylamino)pyrimidin-4(3H)-one + NADH + H+ <=> 2,5-Diamino-6-(5-phospho-D-ribitylamino)pyrimidin-4(3H)-one + NAD+ (R09375, EC 1.1.1.302). Catalysed by 2,5-diamino-6-(ribosylamino)-4(3H)-pyrimidinone 5'-phosphate reductase: HPODL_03999. Alternatively: 2,5-Diamino-6-(5-phospho-D-ribosylamino)pyrimidin-4(3H)-one + NADPH + H+ <=> 2,5-Diamino-6-(5-phospho-D-ribitylamino)pyrimidin-4(3H)-one + NADP+ (R09376, EC 1.1.1.302). Catalysed by 2,5-diamino-6-(ribosylamino)-4(3H)-pyrimidinone 5'-phosphate reductase: HPODL_03999.
3. 2,5-Diamino-6-(5-phospho-D-ribitylamino)pyrimidin-4(3H)-one => 5-Amino-6-(5'-phospho-D-ribitylamino)uracil. 2,5-Diamino-6-(5-phospho-D-ribitylamino)pyrimidin-4(3H)-one + H2O <=> 5-Amino-6-(5'-phospho-D-ribitylamino)uracil + Ammonia (R09377). Catalysed by tRNA pseudouridine32 synthase / 2,5-diamino-6-(5-phospho-D-ribitylamino)-pyrimidin-4(3H)-one deaminase: HPODL_00197.
4. 5-Amino-6-(5'-phospho-D-ribitylamino)uracil => 5-Amino-6-(1-D-ribitylamino)uracil. Reaction R07280. No gene is listed for this step.
5. New starting compound: D-Ribulose 5-phosphate => L-3,4-Dihydroxybutan-2-one 4-phosphate. Reaction R07281. No gene is listed for this step.
6. 5-Amino-6-(1-D-ribitylamino)uracil + L-3,4-Dihydroxybutan-2-one 4-phosphate => 6,7-Dimethyl-8-(D-ribityl)lumazine. 5-Amino-6-(1-D-ribitylamino)uracil + L-3,4-Dihydroxybutan-2-one 4-phosphate <=> 6,7-Dimethyl-8-(D-ribityl)lumazine + 2 H2O + Orthophosphate (R04457, EC 2.5.1.78). Catalysed by 6,7-dimethyl-8-ribityllumazine synthase: HPODL_01728.
7. 6,7-Dimethyl-8-(D-ribityl)lumazine => Riboflavin. 2 6,7-Dimethyl-8-(D-ribityl)lumazine <=> Riboflavin + 5-Amino-6-(1-D-ribitylamino)uracil (R00066, EC 2.5.1.9). Catalysed by riboflavin synthase: HPODL_01800.
8. Riboflavin => FMN. ATP + Riboflavin <=> ADP + FMN (R00549, EC 2.7.1.26). Catalysed by riboflavin kinase: HPODL_02072.
9. FMN => FAD. ATP + FMN <=> Diphosphate + FAD (R00161, EC 2.7.7.2). Catalysed by FAD synthetase: HPODL_00196.

Tetrahydrofolate biosynthesis, GTP => THF (module M00126, partly present)
1. GTP => Formamidopyrimidine nucleoside triphosphate. GTP + H2O <=> Formamidopyrimidine nucleoside triphosphate (R00428, EC 3.5.4.16). Catalysed by GTP cyclohydrolase IA: HPODL_01446.
2. Formamidopyrimidine nucleoside triphosphate => 2,5-Diaminopyrimidine nucleoside triphosphate. Formamidopyrimidine nucleoside triphosphate + H2O <=> 2,5-Diaminopyrimidine nucleoside triphosphate + Formate (R05046, EC 3.5.4.16). Catalysed by GTP cyclohydrolase IA: HPODL_01446.
3. 2,5-Diaminopyrimidine nucleoside triphosphate <=> 2,5-Diamino-6-(5'-triphosphoryl-3',4'-trihydroxy-2'-oxopentyl)-amino-4-oxopyrimidine (R05048, EC 3.5.4.16). Catalysed by GTP cyclohydrolase IA: HPODL_01446.
4. 2,5-Diamino-6-(5'-triphosphoryl-3',4'-trihydroxy-2'-oxopentyl)-amino-4-oxopyrimidine => 7,8-Dihydroneopterin 3'-triphosphate. 7,8-Dihydroneopterin 3'-triphosphate + H2O <=> 2,5-Diamino-6-(5'-triphosphoryl-3',4'-trihydroxy-2'-oxopentyl)-amino-4-oxopyrimidine (R04639, EC 3.5.4.16). Catalysed by GTP cyclohydrolase IA: HPODL_01446.
5. 7,8-Dihydroneopterin 3'-triphosphate => Dihydroneopterin phosphate. Reaction R04638. No gene is listed for this step.
6. Dihydroneopterin phosphate => 7,8-Dihydroneopterin. Reaction R04621. No gene is listed for this step.
  Alternative to steps 5-6: 7,8-Dihydroneopterin 3'-triphosphate => 7,8-Dihydroneopterin. 7,8-Dihydroneopterin 3'-triphosphate + 3 H2O <=> 7,8-Dihydroneopterin + 3 Orthophosphate (R04620, EC 3.1.3.1). Catalysed by alkaline phosphatase: HPODL_00279.
7. 7,8-Dihydroneopterin => 6-(Hydroxymethyl)-7,8-dihydropterin. 7,8-Dihydroneopterin <=> Glycolaldehyde + 6-(Hydroxymethyl)-7,8-dihydropterin (R03504, EC 4.1.2.25). Catalysed by dihydroneopterin aldolase / 2-amino-4-hydroxy-6-hydroxymethyldihydropteridine diphosphokinase / dihydropteroate synthase: HPODL_02556.
8. 6-(Hydroxymethyl)-7,8-dihydropterin => 6-Hydroxymethyl-7,8-dihydropterin diphosphate. ATP + 6-(Hydroxymethyl)-7,8-dihydropterin <=> AMP + 6-Hydroxymethyl-7,8-dihydropterin diphosphate (R03503, EC 2.7.6.3). Catalysed by dihydroneopterin aldolase / 2-amino-4-hydroxy-6-hydroxymethyldihydropteridine diphosphokinase / dihydropteroate synthase: HPODL_02556.
9. From the product of step 7: 6-(Hydroxymethyl)-7,8-dihydropterin => Dihydropteroate. 6-(Hydroxymethyl)-7,8-dihydropterin + 4-Aminobenzoate <=> Dihydropteroate + H2O (R03066, EC 2.5.1.15). Catalysed by dihydroneopterin aldolase / 2-amino-4-hydroxy-6-hydroxymethyldihydropteridine diphosphokinase / dihydropteroate synthase: HPODL_02556.
10. From the product of step 8: 6-Hydroxymethyl-7,8-dihydropterin diphosphate => Dihydropteroate. 6-Hydroxymethyl-7,8-dihydropterin diphosphate + 4-Aminobenzoate <=> Diphosphate + Dihydropteroate (R03067, EC 2.5.1.15). Catalysed by dihydroneopterin aldolase / 2-amino-4-hydroxy-6-hydroxymethyldihydropteridine diphosphokinase / dihydropteroate synthase: HPODL_02556.
11. Dihydropteroate => Dihydrofolate. ATP + Dihydropteroate + L-Glutamate <=> ADP + Orthophosphate + Dihydrofolate (R02237, EC 6.3.2.12, 6.3.2.17). Catalysed by folylpolyglutamate synthase: HPODL_03250; dihydrofolate synthase: HPODL_02472.
12. Dihydrofolate <=> Tetrahydrofolate. Tetrahydrofolate + NAD+ <=> Dihydrofolate + NADH + H+ (R00936, EC 1.5.1.3). Catalysed by dihydrofolate reductase: HPODL_04434. Alternatively: Tetrahydrofolate + NADP+ <=> Dihydrofolate + NADPH + H+ (R00939, EC 1.5.1.3). Catalysed by dihydrofolate reductase: HPODL_04434.

Siroheme biosynthesis, glutamyl-tRNA => siroheme (module M00846, partly present)
1. L-Glutamyl-tRNA(Glu) => (S)-4-Amino-5-oxopentanoate. Reaction R04109. No gene is listed for this step.
2. (S)-4-Amino-5-oxopentanoate => 5-Aminolevulinate. Reaction R02272. No gene is listed for this step.
3. 5-Aminolevulinate => Porphobilinogen. Reaction R00036 (HPODL_03415), as in step 2 of module M00868.
4. Porphobilinogen => Hydroxymethylbilane. Reaction R00084 (HPODL_01215), as in step 3 of module M00868.
5. Hydroxymethylbilane => Uroporphyrinogen III. Reaction R03165 (HPODL_00062), as in step 4 of module M00868.
6. Uroporphyrinogen III => Precorrin 2. 2 S-Adenosyl-L-methionine + Uroporphyrinogen III <=> 2 S-Adenosyl-L-homocysteine + Precorrin 2 (R03194, EC 2.1.1.107). Catalysed by uroporphyrin-III C-methyltransferase: HPODL_01899.
7. Precorrin 2 => Sirohydrochlorin. Precorrin 2 + NAD+ <=> Sirohydrochlorin + NADH + H+ (R03947, EC 1.3.1.76). Catalysed by precorrin-2 dehydrogenase / sirohydrochlorin ferrochelatase: HPODL_05212.
8. Sirohydrochlorin => Siroheme. Siroheme + 2 H+ <=> Fe2+ + Sirohydrochlorin (R02864, EC 4.99.1.4). Catalysed by precorrin-2 dehydrogenase / sirohydrochlorin ferrochelatase: HPODL_05212.

Heme biosynthesis, bacteria, glutamyl-tRNA => coproporphyrin III => heme (module M00926, partly present)
1. L-Glutamyl-tRNA(Glu) => (S)-4-Amino-5-oxopentanoate. Reaction R04109. No gene is listed for this step.
2. (S)-4-Amino-5-oxopentanoate => 5-Aminolevulinate. Reaction R02272. No gene is listed for this step.
3. 5-Aminolevulinate => Porphobilinogen. Reaction R00036 (HPODL_03415), as in step 2 of module M00868.
4. Porphobilinogen => Hydroxymethylbilane. Reaction R00084 (HPODL_01215), as in step 3 of module M00868.
5. Hydroxymethylbilane => Uroporphyrinogen III. Reaction R03165 (HPODL_00062), as in step 4 of module M00868.
6. Uroporphyrinogen III => Coproporphyrinogen III. Reaction R03197 (HPODL_00522), as in step 5 of module M00868.
7. Coproporphyrinogen III => Coproporphyrin III. Coproporphyrinogen III + 3 Oxygen <=> Coproporphyrin III + 3 Hydrogen peroxide (R04178, EC 1.3.3.15). Catalysed by protoporphyrinogen/coproporphyrinogen III oxidase: HPODL_04927.
8. Coproporphyrin III => Fe-coproporphyrin III. Fe-coproporphyrin III + 2 H+ <=> Coproporphyrin III + Fe2+ (R11329, EC 4.99.1.9). Catalysed by protoporphyrin/coproporphyrin ferrochelatase: HPODL_04130.
9. Fe-coproporphyrin III => Heme. Reaction R11522. No gene is listed for this step.

Glutathione biosynthesis, glutamate => glutathione (module M00118, partly present)
1. L-Glutamate => gamma-L-Glutamyl-L-cysteine. ATP + L-Glutamate + L-Cysteine <=> ADP + Orthophosphate + gamma-L-Glutamyl-L-cysteine (R00894, EC 6.3.2.2). Catalysed by glutamate---cysteine ligase catalytic subunit: HPODL_02265.
2. gamma-L-Glutamyl-L-cysteine => Glutathione. ATP + gamma-L-Glutamyl-L-cysteine + Glycine <=> ADP + Orthophosphate + Glutathione (R00497, EC 6.3.2.3). Catalysed by glutathione synthase: HPODL_00931.

Further reactions
  L-Glutamate => L-Glutamyl-tRNA(Glu). tRNA(Glu) + L-Glutamate + ATP <=> L-Glutamyl-tRNA(Glu) + Diphosphate + AMP (R05578, EC 6.1.1.17). Catalysed by glutamyl-tRNA synthetase: HPODL_00736, HPODL_01206.
  Malonyl-[acp] methyl ester => 3-Ketoglutaryl-[acp] methyl ester. Malonyl-[acp] methyl ester + Malonyl-[acyl-carrier protein] <=> 3-Ketoglutaryl-[acp] methyl ester + CO2 + Acyl-carrier protein (R10115, EC 2.3.1.179). Catalysed by 3-oxoacyl-[acyl-carrier-protein] synthase II: HPODL_03151.
  3-Ketoglutaryl-[acp] methyl ester => 3-Hydroxyglutaryl-[acp] methyl ester. 3-Ketoglutaryl-[acp] methyl ester + NADPH + H+ <=> 3-Hydroxyglutaryl-[acp] methyl ester + NADP+ (R10116, EC 1.1.1.100). Catalysed by 3-oxoacyl-[acyl-carrier protein] reductase: HPODL_05083.
  Glutaryl-[acp] methyl ester => 3-Ketopimeloyl-[acp] methyl ester. Glutaryl-[acp] methyl ester + Malonyl-[acyl-carrier protein] <=> 3-Ketopimeloyl-[acp] methyl ester + CO2 + Acyl-carrier protein (R10119, EC 2.3.1.179). Catalysed by 3-oxoacyl-[acyl-carrier-protein] synthase II: HPODL_03151.
  3-Ketopimeloyl-[acp] methyl ester => 3-Hydroxypimeloyl-[acp] methyl ester. 3-Ketopimeloyl-[acp] methyl ester + NADPH + H+ <=> 3-Hydroxypimeloyl-[acp] methyl ester + NADP+ (R10120, EC 1.1.1.100). Catalysed by 3-oxoacyl-[acyl-carrier protein] reductase: HPODL_05083.
  5-Methoxy-2-methyl-3-(all-trans-polyprenyl)benzene-1,4-diol => 3-Demethylubiquinol. 5-Methoxy-2-methyl-3-(all-trans-polyprenyl)benzene-1,4-diol + Reduced acceptor + Oxygen <=> 3-Demethylubiquinol + Acceptor + H2O (R12067, EC 1.14.99.60). Catalysed by 3-demethoxyubiquinol 3-hydroxylase: HPODL_00180.
  D-Fructose 6-phosphate => D-Mannose 6-phosphate. D-Mannose 6-phosphate <=> D-Fructose 6-phosphate (R00772, EC 5.3.1.8). Catalysed by mannose-6-phosphate isomerase: HPODL_00814.
  D-Mannose 6-phosphate <=> D-Mannose 1-phosphate (R01818, EC 5.4.2.8). Catalysed by phosphomannomutase: HPODL_04621.
  D-Mannose 1-phosphate => GDP-mannose. GTP + D-Mannose 1-phosphate <=> Diphosphate + GDP-mannose (R00885, EC 2.7.7.13). Catalysed by mannose-1-phosphate guanylyltransferase: HPODL_02571, HPODL_04049.
  D-Glucose 1-phosphate => UDP-glucose. UTP + D-Glucose 1-phosphate <=> Diphosphate + UDP-glucose (R00289, EC 2.7.7.9). Catalysed by UTP--glucose-1-phosphate uridylyltransferase: HPODL_02299.
  D-Glucuronate => L-Gulonate. L-Gulonate + NADP+ <=> D-Glucuronate + NADPH + H+ (R01481, EC 1.1.1.2). Catalysed by alcohol dehydrogenase (NADP+): HPODL_00654, HPODL_02398, HPODL_02406, HPODL_02410, HPODL_03756.
  L-Gulonate => L-Gulono-1,4-lactone. L-Gulono-1,4-lactone + H2O <=> L-Gulonate (R02933, EC 3.1.1.17). Catalysed by gluconolactonase: HPODL_05057.
  2-Oxo-3-hydroxy-4-phosphobutanoate <=> O-Phospho-4-hydroxy-L-threonine. O-Phospho-4-hydroxy-L-threonine + 2-Oxoglutarate <=> 2-Oxo-3-hydroxy-4-phosphobutanoate + L-Glutamate (R05085, EC 2.6.1.52). Catalysed by phosphoserine aminotransferase: HPODL_03897.
  Pyridoxine phosphate => Pyridoxal phosphate. Pyridoxine phosphate + Oxygen <=> Hydrogen peroxide + Pyridoxal phosphate (R00278, EC 1.4.3.5). Catalysed by pyridoxamine 5'-phosphate oxidase: HPODL_01713, HPODL_03693.
  L-Valine <=> 3-Methyl-2-oxobutanoic acid. L-Valine + 2-Oxoglutarate <=> 3-Methyl-2-oxobutanoic acid + L-Glutamate (R01214, EC 2.6.1.42). Catalysed by branched-chain amino acid aminotransferase: HPODL_02942.
  [Glycine cleavage system H]-N6-octanoyl-L-lysine => Dihydrolipoylprotein. [Glycine cleavage system H]-N6-octanoyl-L-lysine + [Fe-S] cluster scaffold protein carrying a [4Fe-4S]2+ cluster + 2 S-Adenosyl-L-methionine + 2 Reduced [2Fe-2S] ferredoxin + 8 H+ <=> Dihydrolipoylprotein + [Fe-S] cluster scaffold protein + 2 Hydrogen sulfide + 4 Fe2+ + 2 L-Methionine + 2 5'-Deoxyadenosine + 2 Oxidized [2Fe-2S] ferredoxin (R12424, EC 2.8.1.8). Catalysed by lipoyl synthase: HPODL_03031.
  D-Ribose 5-phosphate + D-Glyceraldehyde 3-phosphate + L-Glutamine => Pyridoxal phosphate. D-Ribose 5-phosphate + D-Glyceraldehyde 3-phosphate + L-Glutamine <=> Pyridoxal phosphate + L-Glutamate + 3 H2O + Orthophosphate (R10089, EC 4.3.3.6). Catalysed by pyridoxal 5'-phosphate synthase pdxS subunit: HPODL_04092; pyridoxal 5'-phosphate synthase pdxT subunit: HPODL_04093.
  Chorismate => 4-Amino-4-deoxychorismate. Chorismate + L-Glutamine <=> 4-Amino-4-deoxychorismate + L-Glutamate (R01716, EC 2.6.1.85). Catalysed by para-aminobenzoate synthetase: HPODL_00214.
  4-Amino-4-deoxychorismate => 4-Aminobenzoate. 4-Amino-4-deoxychorismate <=> 4-Aminobenzoate + Pyruvate (R05553, EC 4.1.3.38). Catalysed by 4-amino-4-deoxychorismate lyase: HPODL_02466.
  Phylloquinone => Phylloquinol. Phylloquinone + NADH + H+ <=> Phylloquinol + NAD+ (R03816, EC 1.6.5.2). Catalysed by NAD(P)H dehydrogenase (quinone): HPODL_00550, HPODL_03694, HPODL_03695.
  Heme => Heme O. Heme + H2O + trans,trans-Farnesyl diphosphate <=> Heme O + Diphosphate (R07411, EC 2.5.1.141). Catalysed by heme o synthase: HPODL_01710.
  Heme O => Heme A. Heme O + H2O + 2 Acceptor <=> Heme A + 2 Reduced acceptor (R07412, EC 1.17.99.9). Catalysed by heme a synthase: HPODL_04345.
  GTP => 7,8-Dihydroneopterin 3'-triphosphate. GTP + H2O <=> 7,8-Dihydroneopterin 3'-triphosphate + Formate (R00424, EC 3.5.4.16). Catalysed by GTP cyclohydrolase IA: HPODL_01446.
  4-Methyl-5-(2-phosphooxyethyl)thiazole + 4-Amino-5-hydroxymethyl-2-methylpyrimidine diphosphate => Thiamin monophosphate. 4-Amino-5-hydroxymethyl-2-methylpyrimidine diphosphate + 4-Methyl-5-(2-phosphooxyethyl)thiazole <=> Diphosphate + Thiamin monophosphate (R03223, EC 2.5.1.3). Catalysed by thiamine-phosphate diphosphorylase / hydroxyethylthiazole kinase: HPODL_01250.
  Menaquinone => Menaquinol. Menaquinone + H+ + NADH <=> Menaquinol + NAD+ (R02964, EC 1.6.5.2). Catalysed by NAD(P)H dehydrogenase (quinone): HPODL_00550, HPODL_03694, HPODL_03695.
  NAD+ => NADP+. ATP + NAD+ <=> ADP + NADP+ (R00104, EC 2.7.1.23). Catalysed by NAD+ kinase: HPODL_03125.
  Dihydrofolate <=> Folate. Dihydrofolate + NAD+ <=> Folate + NADH + H+ (R02235, EC 1.5.1.3). Catalysed by dihydrofolate reductase: HPODL_04434.
  Folate => Tetrahydrofolate. Tetrahydrofolate + 2 NAD+ <=> Folate + 2 NADH + 2 H+ (R00937, EC 1.5.1.3). Catalysed by dihydrofolate reductase: HPODL_04434.
  Tetrahydrofolate <=> THF-L-glutamate. ATP + Tetrahydrofolate + L-Glutamate <=> ADP + Orthophosphate + THF-L-glutamate (R00942, EC 6.3.2.17). Catalysed by folylpolyglutamate synthase: HPODL_03250.
  Folate => Tetrahydrofolate. Tetrahydrofolate + 2 NADP+ <=> Folate + 2 NADPH + 2 H+ (R00940, EC 1.5.1.3). Catalysed by dihydrofolate reductase: HPODL_04434.
  Dihydrofolate <=> Folate. Dihydrofolate + NADP+ <=> Folate + NADPH + H+ (R02236, EC 1.5.1.3). Catalysed by dihydrofolate reductase: HPODL_04434.
  Thiamine => 5-(2-Hydroxyethyl)-4-methylthiazole + 4-Amino-5-hydroxymethyl-2-methylpyrimidine. Thiamine + H2O <=> 4-Amino-5-hydroxymethyl-2-methylpyrimidine + 5-(2-Hydroxyethyl)-4-methylthiazole + H+ (R02133, EC 3.5.99.2). Catalysed by hydroxymethylpyrimidine/phosphomethylpyrimidine kinase / thiaminase: HPODL_01038.
  4-Amino-5-hydroxymethyl-2-methylpyrimidine => 4-Amino-2-methyl-5-(phosphooxymethyl)pyrimidine. ATP + 4-Amino-5-hydroxymethyl-2-methylpyrimidine <=> ADP + 4-Amino-2-methyl-5-(phosphooxymethyl)pyrimidine (R03471, EC 2.7.1.49). Catalysed by hydroxymethylpyrimidine/phosphomethylpyrimidine kinase / thiaminase: HPODL_01038.
  5-(2-Hydroxyethyl)-4-methylthiazole => 4-Methyl-5-(2-phosphooxyethyl)thiazole. ATP + 5-(2-Hydroxyethyl)-4-methylthiazole <=> ADP + 4-Methyl-5-(2-phosphooxyethyl)thiazole (R04448, EC 2.7.1.50). Catalysed by thiamine-phosphate diphosphorylase / hydroxyethylthiazole kinase: HPODL_01250.
  Enzyme N6-(dihydrolipoyl)lysine <=> Enzyme N6-(lipoyl)lysine. Enzyme N6-(dihydrolipoyl)lysine + NAD+ <=> Enzyme N6-(lipoyl)lysine + NADH + H+ (R07618, EC 1.8.1.4). Catalysed by dihydrolipoyl dehydrogenase: HPODL_02003.
  Pyridoxal <=> Pyridoxal phosphate. ATP + Pyridoxal <=> ADP + Pyridoxal phosphate (R00174, EC 2.7.1.35). Catalysed by pyridoxine kinase: HPODL_04935, HPODL_05204.
  L-Methionine => S-Adenosyl-L-methionine. Orthophosphate + Diphosphate + S-Adenosyl-L-methionine <=> ATP + L-Methionine + H2O (R00177, EC 2.5.1.6). Catalysed by S-adenosylmethionine synthetase: HPODL_00414.
  Nicotinamide => Nicotinate. Nicotinamide + H2O <=> Nicotinate + Ammonia (R01268, EC 3.5.1.19). Catalysed by nicotinamidase: HPODL_01677.
  Nicotinate => Nicotinate D-ribonucleotide. Nicotinate D-ribonucleotide + Diphosphate + ADP + Orthophosphate <=> Nicotinate + 5-Phospho-alpha-D-ribose 1-diphosphate + ATP + H2O + H+ (R01724, EC 6.3.4.21). Catalysed by nicotinate phosphoribosyltransferase: HPODL_02250.
  Pyridoxine <=> Pyridoxine phosphate. ATP + Pyridoxine <=> ADP + Pyridoxine phosphate (R01909, EC 2.7.1.35). Catalysed by pyridoxine kinase: HPODL_04935, HPODL_05204.
  3-(4-Hydroxyphenyl)pyruvate => Homogentisate. 3-(4-Hydroxyphenyl)pyruvate + Oxygen <=> Homogentisate + CO2 (R02521, EC 1.13.11.27). Catalysed by 4-hydroxyphenylpyruvate dioxygenase: HPODL_01388.
  L-Cysteine => [Enzyme]-S-sulfanylcysteine. [Enzyme]-cysteine + L-Cysteine <=> [Enzyme]-S-sulfanylcysteine + L-Alanine (R07460, EC 2.8.1.7). Catalysed by cysteine desulfurase: HPODL_02128.
  7,8-Dihydrobiopterin => Tetrahydrobiopterin. Tetrahydrobiopterin + NADP+ <=> 7,8-Dihydrobiopterin + NADPH + H+ (R11765, EC 1.5.1.3). Catalysed by dihydrofolate reductase: HPODL_04434.
  THF-polyglutamate <=> THF-polyglutamate. ATP + THF-polyglutamate(n) + L-Glutamate <=> ADP + Orthophosphate + THF-polyglutamate(n+1) (R04241, EC 6.3.2.17). Catalysed by folylpolyglutamate synthase: HPODL_03250.

Modules complete in this genome
  Ubiquinone biosynthesis, eukaryotes, 4-hydroxybenzoate + polyprenyl-PP => ubiquinone (M00128)
  Adenine ribonucleotide biosynthesis, IMP => ADP,ATP (M00049)
  De novo pyrimidine biosynthesis, glutamine (+ PRPP) => UMP (M00051)
  Pyrimidine ribonucleotide biosynthesis, UMP => UDP/UTP,CDP/CTP (M00052)
  C1-unit interconversion, eukaryotes (M00141)
  Coenzyme A biosynthesis, pantothenate => CoA (M00120)
  Heme biosynthesis, animals and fungi, glycine => heme (M00868)
  Lipoic acid biosynthesis, octanoyl-CoA => dihydrolipoyl-E2 (M00884)
  Molybdenum cofactor biosynthesis, GTP => molybdenum cofactor (M00880)
  Pantothenate biosynthesis, 2-oxoisovalerate/spermine => pantothenate (M00913)
  NAD biosynthesis, tryptophan => quinolinate => NAD (M00912)
  Pyridoxal phosphate biosynthesis, R5P + glyceraldehyde-3P + glutamine => pyridoxal-P (M00916)
  Thiamine biosynthesis, pyridoxal-5P => TMP/thiamine/TPP (M00898)
